One subsystem of KBase model GCF_000092225.1, a genome-scale metabolic model of Tsukamurella paurometabola DSM 20162: 7 reactions and 5 genes.
The model file names no subsystems; reactions are grouped by the subsystem or pathway that their identifiers have in BiGG, VMH, KEGG or MetaCyc, so a group may be only a fragment of its pathway.

1. Undecaprenyl-diphosphate phosphohydrolase, EC 3.6.1.27
   H2O + Bactoprenyl diphosphate → Phosphate + 2 H+ + Undecaprenylphosphate  (cytosol)
   Genes: TPAU_RS10685
   KEGG R05627

2. UDPMurAc(oyl-L-Ala-D-gamma-Glu-L-Lys-D-Ala-D-Ala):undecaprenyl-phosphate phospho-N-acetylmuramoyl-pentapeptide-transferase, EC 2.7.8.13
   Undecaprenylphosphate + UDPMurAc(oyl-L-Ala-D-gamma-Glu-L-Lys-D-Ala-D-Ala) ⇌ UMP + MurAc(oyl-L-Ala-D-gamma-Glu-L-Lys-D-Ala-D-Ala)-diphospho- undecaprenol  (cytosol)
   Genes: TPAU_RS13250
   KEGG R05629

3. UDP-N-acetylmuramoyl-L-alanyl-gamma-D-glutamyl-meso-2,6-diaminopimeloyl-D-alanyl-D-alanine:undecaprenyl-phosphate phospho-N-acetylmuramoyl-pentapeptide-transferase, EC 2.7.8.13
   Undecaprenylphosphate + UDP-N-acetylmuramoyl-L-alanyl-D-glutamyl-6-carboxy-L-lysyl-D-alanyl- D-alanine ⇌ UMP + Undecaprenyl-diphospho-N-acetylmuramoyl-L-alanyl-D-glutamyl-meso-2-6-diaminopimeloyl-D-alanyl-D-alanine  (cytosol)
   Genes: TPAU_RS13250
   KEGG R05630

4. UDP-N-acetyl-D-glucosamine:undecaprenyl-diphospho-N-acetylmuramoyl-L-alanyl-gamma-D-glutamyl-meso-2,6-diaminopimeloyl-D-alanyl-D-alanine 4-beta-N-acetylglucosaminlytransferase, EC 2.4.1.227
   UDP-N-acetylglucosamine + Undecaprenyl-diphospho-N-acetylmuramoyl-L-alanyl-D-glutamyl-meso-2-6-diaminopimeloyl-D-alanyl-D-alanine ⇌ UDP + Undecaprenyl-diphospho-N-acetylmuramoyl--N-acetylglucosamine-L-ala-D-glu-meso-2-6-diaminopimeloyl-D-ala-D-ala  (cytosol)
   Genes: TPAU_RS13235
   KEGG R05032

5. Undecaprenyl-diphospho-N-acetylmuramoyl-(N-acetylglucosamine)-, EC 6.3.1.2
   ATP + NH3 + Undecaprenyl-diphospho-N-acetylmuramoyl--N-acetylglucosamine-L-ala-D-glu-meso-2-6-diaminopimeloyl-D-ala-D-ala → ADP + Phosphate + H+ + Undecaprenyl-diphospho-N-acetylmuramoyl-(N-acetylglucosamine)-L-alanyl-D-glutaminyl-meso-2,6-diaminopimeloyl-D-alanyl-D-alanine  (cytosol)
   Genes: TPAU_RS07575 and TPAU_RS07515

6. UDP-N-acetyl-D-glucosamine:N-acetyl-alpha-D-muramyl(oyl-L-Ala-gamma-D-Glu-L-Lys-D-Ala-D-Ala)-diphosphoundecaprenol 4-beta-N-acetylglucosaminlytransferase, EC 2.4.1.227
   UDP-N-acetylglucosamine + MurAc(oyl-L-Ala-D-gamma-Glu-L-Lys-D-Ala-D-Ala)-diphospho- undecaprenol ⇌ UDP + Undecaprenyl-diphospho-N-acetylmuramoyl-(N-acetylglucosamine)-L-alanyl-gamma-D-glutamyl-L-lysyl-D-alanyl-D-alanine  (cytosol)
   Genes: TPAU_RS13235
   KEGG R05662

7. Undecaprenyl-diphospho-N-acetylmuramoyl-(N-acetylglucosamine)-L-alanyl-gamma-D-glutamyl-L-lysyl-D-alanyl-D-alanine:ammonia ligase (ADP-forming), EC 6.3.5.-
   ATP + NH3 + Undecaprenyl-diphospho-N-acetylmuramoyl-(N-acetylglucosamine)-L-alanyl-gamma-D-glutamyl-L-lysyl-D-alanyl-D-alanine → ADP + Phosphate + H+ + Undecaprenyl-diphospho-N-acetylmuramoyl-(N-acetylglucosamine)-L-alanyl-D-isoglutaminyl-L-lysyl-D-alanyl-D-alanine  (cytosol)
   Genes: TPAU_RS07575 and TPAU_RS07515
   KEGG R05030

Subsystem: Peptidoglycan biosynthesis